One subsystem of 901.0 (lanl/friendlyNets), a genome-scale metabolic model of Desulfovibrio piger: 35 reactions and 29 genes.
The model file names no subsystems; reactions are grouped by the subsystem or pathway that their identifiers have in BiGG, VMH, KEGG or MetaCyc, so a group may be only a fragment of its pathway.

- ATP + CMP + H+ ⇌ ADP + CDP in the cytosol. ATP:CMP phosphotransferase (EC 2.7.4.14, 2.7.4.25), encoded by SFV73286.1.
- ATP + CDP ⇌ ADP + CTP in the cytosol. ATP:CDP phosphotransferase (EC 2.7.4.6), encoded by SFV72587.1.
- trdrd + CTP → trdox + H2O + dCTP in the cytosol. 2'-Deoxyuridine 5'-triphosphate:oxydized-thioredoxin 2'-oxidoreductase (EC 1.17.4.2), encoded by SFV72903.1 or SFV72066.1 or SFV72902.1.
- dCDP + ATP ⇌ dCTP + ADP in the cytosol. ATP:dCDP phosphotransferase (EC 2.7.4.6), encoded by SFV72587.1.
- NADPH + H+ + trdox ⇌ NADP + trdrd in the cytosol. NADPH:oxidized-thioredoxin oxidoreductase (EC 1.6.4.5, 1.8.1.9), encoded by SFV72574.1 or SFV74260.1.
- UTP + trdrd → H2O + dUTP + trdox in the cytosol. 2'-Deoxyuridine 5'-triphosphate:oxydized-thioredoxin 2'-oxidoreductase (EC 1.17.4.2), encoded by SFV72903.1 or SFV72066.1 or SFV72902.1.
- dUDP + ATP ⇌ dUTP + ADP in the cytosol. ATP:dUDP phosphotransferase (EC 2.7.4.6), encoded by SFV72587.1.
- H2O + dUTP → PPi + 2 H+ + dUMP in the cytosol. dUTP nucleotidohydrolase (EC 3.6.1.19, 3.6.1.23), encoded by SFV74178.1.
- ATP + H+ + dUMP ⇌ ADP + dUDP in the cytosol. ATP:dUMP phosphotransferase (EC 2.7.4.4, 2.7.4.9), encoded by SFV73664.1.
- H2O + dUMP → Deoxyuridine + Phosphate in the cytosol. 2'-Deoxyuridine 5'-monophosphate phosphohydrolase (EC 3.1.3.5), encoded by SFV73467.1 or SFV73466.1 or SFV73666.1 or SFV72311.1 or SFV73666.1.
- Phosphate + Deoxyuridine ⇌ Uracil + deoxyribose-1-phosphate in the cytosol. deoxyuridine:orthophosphate 2-deoxy-D-ribosyltransferase (EC 2.4.2.1, 2.4.2.23, 2.4.2.3), encoded by SFV74002.1.
- Uracil + ribose-5-phosphate → Pseudouridine 5'-phosphate + H2O in the cytosol. uracil hydro-lyase (adding D-ribose 5-phosphate;pseudouridine-5'-phosphate-forming) (EC 3.2.-.-, 4.2.1.70), encoded by SFV74133.1.
- Uracil + PRPP → PPi + H+ + UMP in the cytosol. UMP:diphosphate phospho-alpha-D-ribosyltransferase (EC 2.4.2.9), encoded by SFV72227.1 and SFV72720.1.
- H2O + UMP → Uridine + Phosphate in the cytosol. Uridine 5'-monophosphate phosphohydrolase (EC 3.1.3.5), encoded by SFV73666.1 or SFV73467.1 or SFV73466.1 or SFV72311.1.
- ATP + H+ + UMP ⇌ ADP + UDP in the cytosol. ATP:UMP phosphotransferase (EC 2.7.4.14, 2.7.4.22, 2.7.4.4), encoded by SFV74049.1.
- 5-10-Methylenetetrahydrofolate + dUMP + FADH2 → FAD + H+ + Tetrahydrofolate + dTMP in the cytosol. 5,10-methylenetetrahydrofolate,NADPH:dUMP C-methyltransferase (EC 2.1.1.148), no gene assigned.
- dTMP + H2O → Thymidine + Phosphate in the cytosol. Thymidylate 5'-phosphohydrolase (EC 3.1.3.35, 3.1.3.5), encoded by SFV73666.1 or SFV73467.1 or SFV73466.1 or SFV72311.1.
- ATP + H+ + dTMP ⇌ ADP + dTDP in the cytosol. ATP:dTMP phosphotransferase (EC 2.7.4.12, 2.7.4.13, 2.7.4.9), encoded by SFV73664.1.
- ATP + dTDP ⇌ ADP + TTP in the cytosol. ATP:dTDP phosphotransferase (EC 2.7.4.6), encoded by SFV72587.1.
- H2O + CTP → PPi + CMP + 2 H+ in the cytosol. CTP diphosphohydrolase (diphosphate-forming) (EC 3.6.1.-, 3.6.1.65, 3.6.1.8), encoded by SFV73051.1.
- 2'-Deoxy-5-hydroxymethylcytidine-5'-diphosphate + ATP → 2'-Deoxy-5-hydroxymethylcytidine-5'-triphosphate + ADP in the cytosol. ATP:2'-deoxy-5-hydroxymethylcytidine-5'-diphosphate phosphotransferase (EC 2.7.4.6), encoded by SFV72587.1.
- dCMP + ATP + H+ ⇌ ADP + dCDP in the cytosol. ATP:dCMP phosphotransferase (EC 2.7.4.14, 2.7.4.25), encoded by SFV73286.1.
- H2O + dCMP → Deoxycytidine + Phosphate in the cytosol. 2'-Deoxycytidine 5'-monophosphate phosphohydrolase (EC 3.1.3.-, 3.1.3.5), encoded by SFV72311.1 or SFV73666.1 or SFV73467.1 or SFV73466.1.
- H2O + H+ + dCMP → dUMP + NH3 in the cytosol. dCMP aminohydrolase (EC 3.5.4.12), encoded by SFV72937.1.
- S-Dihydroorotate + H2O ⇌ N-Carbamoyl-L-aspartate + H+ in the cytosol. (S)-Dihydroorotate amidohydrolase (EC 3.5.2.3), encoded by SFV72852.1.
- H2O + CMP → Cytidine + Phosphate in the cytosol. Cytidine-5'-monophosphate phosphohydrolase (EC 3.1.3.5, 3.1.3.91), encoded by SFV73666.1 or SFV72311.1 or SFV73467.1 or SFV73466.1.
- H2O + 2 ATP + L-Glutamine + H2CO3 → 2 ADP + Phosphate + L-Glutamate + 2 H+ + Carbamoylphosphate in the cytosol. hydrogen-carbonate:L-glutamine amido-ligase (ADP-forming, carbamate-phosphorylating) (EC 6.3.5.5), encoded by SFV72860.1 and SFV72859.1.
- L-Aspartate + Carbamoylphosphate → Phosphate + H+ + N-Carbamoyl-L-aspartate in the cytosol. Carbamoyl-phosphate:L-aspartate carbamoyltransferase (EC 2.1.3.2), encoded by SFV72851.1.
- NAD + S-Dihydroorotate ⇌ NADH + H+ + Orotate in the cytosol. (S)-dihydroorotate:NAD+ oxidoreductase (EC 1.3.1.14, 1.3.3.2), encoded by SFV73837.1 or SFV73836.1.
- Orotate + PRPP → PPi + H+ + Orotidylic acid in the cytosol. Orotidine-5'-phosphate:diphosphate phospho-alpha-D-ribosyl-transferase (EC 2.4.2.10), encoded by SFV73802.1.
- Orotidylic acid + H+ → UMP + CO2 in the cytosol. orotidine-5'-phosphate carboxy-lyase (UMP-forming) (EC 4.1.1.23), encoded by SFV72920.1.
- ATP + UDP ⇌ ADP + UTP in the cytosol. ATP:UDP phosphotransferase (EC 2.7.4.6), encoded by SFV72587.1.
- H2O + UTP → PPi + 2 H+ + UMP in the cytosol. Uridine triphosphate pyrophosphohydrolase (EC 3.6.1.19, 3.6.1.8), encoded by SFV73051.1.
- H2O + ATP + L-Glutamine + UTP → ADP + Phosphate + L-Glutamate + CTP + 2 H+ in the cytosol. UTP:L-glutamine amido-ligase (ADP-forming) (EC 6.3.4.2), encoded by SFV72182.1.
- ATP + NH3 + UTP → ADP + Phosphate + CTP + 2 H+ in the cytosol. UTP:ammonia ligase(ADP-forming) (EC 6.3.4.2), encoded by SFV72182.1.

Genes: SFV73286.1, SFV72587.1, SFV72311.1, SFV73666.1, SFV73467.1, SFV73466.1, SFV72903.1, SFV72066.1, SFV72902.1, SFV72920.1, SFV72937.1, SFV73802.1, SFV72852.1, SFV73051.1, SFV74133.1, SFV72227.1, SFV72720.1, SFV72182.1, SFV72851.1, SFV72860.1, SFV72859.1, SFV73837.1, SFV73836.1, SFV73664.1, SFV74049.1, SFV74002.1, SFV74178.1, SFV72574.1, SFV74260.1

Subsystem: Pyrimidine metabolism